A KEGG organism pathway
Organism: Providencia rettgeri (Prokaryotes > Bacteria > Enterobacteria > Providencia) (part 2 of 9)
Genes are placed on KEGG's reference pathway by orthology. The organism may not use every step.

## Reaction sequence 5
Step 10: 1-(5'-Phosphoribosyl)-5-amino-4-imidazolecarboxamide <=> 1-(5'-Phosphoribosyl)-5-formamido-4-imidazolecarboxamide. 10-Formyltetrahydrofolate + 1-(5'-Phosphoribosyl)-5-amino-4-imidazolecarboxamide <=> Tetrahydrofolate + 1-(5'-Phosphoribosyl)-5-formamido-4-imidazolecarboxamide (R04560, EC 2.1.2.3). Catalysed by phosphoribosylaminoimidazolecarboxamide formyltransferase / IMP cyclohydrolase: purH (RB151_004220).
Step 11: 1-(5'-Phosphoribosyl)-5-formamido-4-imidazolecarboxamide <=> IMP. IMP + H2O <=> 1-(5'-Phosphoribosyl)-5-formamido-4-imidazolecarboxamide (R01127, EC 3.5.4.10). Catalysed by phosphoribosylaminoimidazolecarboxamide formyltransferase / IMP cyclohydrolase: purH.

## Reaction sequence 6
Step 1: beta-D-Glucose 6-phosphate <=> D-Glucono-1,5-lactone 6-phosphate. beta-D-Glucose 6-phosphate + NADP+ <=> D-Glucono-1,5-lactone 6-phosphate + NADPH + H+ (R02736, EC 1.1.1.363, 1.1.1.49). Catalysed by glucose-6-phosphate 1-dehydrogenase: zwf (RB151_020990). Alternatively: beta-D-Glucose 6-phosphate + NAD+ <=> D-Glucono-1,5-lactone 6-phosphate + NADH + H+ (R10907, EC 1.1.1.363). Catalysed by glucose-6-phosphate 1-dehydrogenase: zwf.
Step 2: D-Glucono-1,5-lactone 6-phosphate <=> 6-Phospho-D-gluconate. D-Glucono-1,5-lactone 6-phosphate + H2O <=> 6-Phospho-D-gluconate (R02035, EC 3.1.1.31). Catalysed by 6-phosphogluconolactonase: pgl (RB151_011610).
Step 3: 6-Phospho-D-gluconate <=> D-Ribulose 5-phosphate. 6-Phospho-D-gluconate + NADP+ <=> D-Ribulose 5-phosphate + CO2 + NADPH + H+ (R01528, EC 1.1.1.44). Catalysed by 6-phosphogluconate dehydrogenase: gnd (RB151_012350). Alternatively: 6-Phospho-D-gluconate + NAD+ <=> D-Ribulose 5-phosphate + CO2 + NADH + H+ (R10221, EC 1.1.1.343). Catalysed by 6-phosphogluconate dehydrogenase: gnd.
Step 4: D-Ribulose 5-phosphate <=> D-Xylulose 5-phosphate (R01529, EC 5.1.3.1). Catalysed by ribulose-phosphate 3-epimerase: rpe (RB151_000690).
Step 5: From the product of step 3: D-Ribulose 5-phosphate <=> D-Ribose 5-phosphate. D-Ribose 5-phosphate <=> D-Ribulose 5-phosphate (R01056, EC 5.3.1.6). Catalysed by ribose 5-phosphate isomerase A: rpiA (RB151_030150); ribose 5-phosphate isomerase B: ywlF (RB151_018730).
Step 6: D-Ribose 5-phosphate + D-Xylulose 5-phosphate <=> Sedoheptulose 7-phosphate + D-Glyceraldehyde 3-phosphate. Sedoheptulose 7-phosphate + D-Glyceraldehyde 3-phosphate <=> D-Ribose 5-phosphate + D-Xylulose 5-phosphate (R01641, EC 2.2.1.1). Catalysed by transketolase: tktA_1 (RB151_007860), tktA_2 (RB151_018720).
Step 7: Sedoheptulose 7-phosphate + D-Glyceraldehyde 3-phosphate <=> D-Erythrose 4-phosphate + D-Fructose 6-phosphate (R08575, EC 2.2.1.2). Catalysed by transaldolase: talB (RB151_006700).
Step 8: D-Erythrose 4-phosphate + D-Xylulose 5-phosphate <=> D-Fructose 6-phosphate + D-Glyceraldehyde 3-phosphate. D-Fructose 6-phosphate + D-Glyceraldehyde 3-phosphate <=> D-Erythrose 4-phosphate + D-Xylulose 5-phosphate (R01067, EC 2.2.1.1). Catalysed by transketolase: tktA_1, tktA_2.
Step 9: D-Fructose 6-phosphate <=> alpha-D-Glucose 6-phosphate. alpha-D-Glucose 6-phosphate <=> D-Fructose 6-phosphate (R13199, EC 5.3.1.9). Catalysed by glucose-6-phosphate isomerase: pgi (RB151_004430).
Step 10: alpha-D-Glucose 6-phosphate <=> beta-D-Glucose 6-phosphate (R02739, EC 5.1.3.15, 5.3.1.9). Catalysed by glucose-6-phosphate 1-epimerase: yeaD (RB151_023850); glucose-6-phosphate isomerase: pgi.

## Reaction sequence 7
Step 1: Pyruvate <=> (S)-2-Acetolactate. (S)-2-Acetolactate + CO2 <=> 2 Pyruvate (R00226, EC 2.2.1.6). Catalysed by acetolactate synthase I/II/III large subunit: ilvB (RB151_005520), ilvI (RB151_030570), ilvG_1 (RB151_040060), ilvG_2 (RB151_042320); acetolactate synthase I/III small subunit: ilvN (RB151_005530), ilvH (RB151_030560); acetolactate synthase II small subunit: ilvM (RB151_042310).
Step 2: (S)-2-Acetolactate <=> 3-Hydroxy-3-methyl-2-oxobutanoic acid (R05071, EC 1.1.1.86). Catalysed by ketol-acid reductoisomerase: ilvC (RB151_042260).
Step 3: 3-Hydroxy-3-methyl-2-oxobutanoic acid => (R)-2,3-Dihydroxy-3-methylbutanoate. (R)-2,3-Dihydroxy-3-methylbutanoate + NADP+ <=> 3-Hydroxy-3-methyl-2-oxobutanoic acid + NADPH + H+ (R04440, EC 1.1.1.86). Catalysed by ketol-acid reductoisomerase: ilvC.
* Alternative to steps 2-3: (S)-2-Acetolactate => (R)-2,3-Dihydroxy-3-methylbutanoate. (R)-2,3-Dihydroxy-3-methylbutanoate + NADP+ <=> (S)-2-Acetolactate + NADPH + H+ (R04439, EC 1.1.1.86). Catalysed by ketol-acid reductoisomerase: ilvC.
Step 4: (R)-2,3-Dihydroxy-3-methylbutanoate <=> 3-Methyl-2-oxobutanoic acid. (R)-2,3-Dihydroxy-3-methylbutanoate <=> 3-Methyl-2-oxobutanoic acid + H2O (R04441, EC 4.2.1.9). Catalysed by dihydroxy-acid dehydratase: ilvD (RB151_042290).
Step 5: 3-Methyl-2-oxobutanoic acid <=> L-Valine. L-Valine + 2-Oxoglutarate <=> 3-Methyl-2-oxobutanoic acid + L-Glutamate (R01214, EC 2.6.1.42). Catalysed by branched-chain amino acid aminotransferase: ilvE (RB151_042300).
Step 6: New starting compound: 2-Oxobutanoate <=> (S)-2-Aceto-2-hydroxybutanoate. Pyruvate + 2-Oxobutanoate <=> (S)-2-Aceto-2-hydroxybutanoate + CO2 (R08648, EC 2.2.1.6). Catalysed by acetolactate synthase I/II/III large subunit: ilvB, ilvI, ilvG_1, ilvG_2; acetolactate synthase I/III small subunit: ilvN, ilvH; acetolactate synthase II small subunit: ilvM.
Step 7: (S)-2-Aceto-2-hydroxybutanoate <=> (R)-3-Hydroxy-3-methyl-2-oxopentanoate (R05069, EC 1.1.1.86). Catalysed by ketol-acid reductoisomerase: ilvC.
Step 8: (R)-3-Hydroxy-3-methyl-2-oxopentanoate => (R)-2,3-Dihydroxy-3-methylpentanoate. (R)-2,3-Dihydroxy-3-methylpentanoate + NADP+ <=> (R)-3-Hydroxy-3-methyl-2-oxopentanoate + NADPH + H+ (R05068, EC 1.1.1.86). Catalysed by ketol-acid reductoisomerase: ilvC.
Step 9: (R)-2,3-Dihydroxy-3-methylpentanoate <=> (S)-3-Methyl-2-oxopentanoic acid. (R)-2,3-Dihydroxy-3-methylpentanoate <=> (S)-3-Methyl-2-oxopentanoic acid + H2O (R05070, EC 4.2.1.9). Catalysed by dihydroxy-acid dehydratase: ilvD.
Step 10: (S)-3-Methyl-2-oxopentanoic acid <=> L-Isoleucine. L-Isoleucine + 2-Oxoglutarate <=> (S)-3-Methyl-2-oxopentanoic acid + L-Glutamate (R02199, EC 2.6.1.42). Catalysed by branched-chain amino acid aminotransferase: ilvE.

## Reaction sequence 8
Step 1: L-Glutamate <=> L-Glutamyl-tRNA(Glu). tRNA(Glu) + L-Glutamate + ATP <=> L-Glutamyl-tRNA(Glu) + Diphosphate + AMP (R05578, EC 6.1.1.17). Catalysed by glutamyl-tRNA synthetase: gltX (RB151_027590).
Step 2: L-Glutamyl-tRNA(Glu) <=> (S)-4-Amino-5-oxopentanoate. L-Glutamyl-tRNA(Glu) + NADPH + H+ <=> (S)-4-Amino-5-oxopentanoate + tRNA(Glu) + NADP+ (R04109, EC 1.2.1.70). Catalysed by glutamyl-tRNA reductase: hemA (RB151_020490).
Step 3: (S)-4-Amino-5-oxopentanoate <=> 5-Aminolevulinate. 5-Aminolevulinate <=> (S)-4-Amino-5-oxopentanoate (R02272, EC 5.4.3.8). Catalysed by glutamate-1-semialdehyde 2,1-aminomutase: hemL (RB151_034070).
Step 4: 5-Aminolevulinate <=> Porphobilinogen. 2 5-Aminolevulinate <=> Porphobilinogen + 2 H2O (R00036, EC 4.2.1.24). Catalysed by porphobilinogen synthase: hemB (RB151_023230).
Step 5: Porphobilinogen <=> Hydroxymethylbilane. 4 Porphobilinogen + H2O <=> Hydroxymethylbilane + 4 Ammonia (R00084, EC 2.5.1.61). Catalysed by hydroxymethylbilane synthase: hemC (RB151_041980).
Step 6: Hydroxymethylbilane <=> Uroporphyrinogen III. Hydroxymethylbilane <=> Uroporphyrinogen III + H2O (R03165, EC 4.2.1.75). Catalysed by uroporphyrinogen-III synthase: hemD (RB151_041990).
Step 7: Uroporphyrinogen III <=> Coproporphyrinogen III. Uroporphyrinogen III <=> Coproporphyrinogen III + 4 CO2 (R03197, EC 4.1.1.37). Catalysed by uroporphyrinogen decarboxylase: hemE (RB151_004160).
Step 8: Coproporphyrinogen III <=> Protoporphyrinogen IX. Coproporphyrinogen III + Oxygen <=> Protoporphyrinogen IX + 2 CO2 + 2 H2O (R03220, EC 1.3.3.3). Catalysed by coproporphyrinogen III oxidase: hemF (RB151_027810). Alternatively: Coproporphyrinogen III + 2 S-Adenosyl-L-methionine <=> Protoporphyrinogen IX + 2 CO2 + 2 L-Methionine + 2 5'-Deoxyadenosine (R06895, EC 1.3.98.3). Catalysed by oxygen-independent coproporphyrinogen III oxidase: hemN_1 (RB151_002850).
Step 9: Protoporphyrinogen IX <=> Protoporphyrin. Protoporphyrinogen IX + 3 Quinone <=> Protoporphyrin + 3 Hydroquinone (R09489, EC 1.3.5.3). Catalysed by menaquinone-dependent protoporphyrinogen oxidase: hemG (RB151_005930).
Step 10: Protoporphyrin <=> Heme. Protoporphyrin + Fe2+ <=> Heme + 2 H+ (R00310, EC 4.98.1.1). Catalysed by protoporphyrin/coproporphyrin ferrochelatase: hemH (RB151_033770).

## Reaction sequence 9
Step 1: 5-Phospho-alpha-D-ribose 1-diphosphate <=> 1-(5-Phospho-D-ribosyl)-ATP. 1-(5-Phospho-D-ribosyl)-ATP + Diphosphate <=> ATP + 5-Phospho-alpha-D-ribose 1-diphosphate (R01071, EC 2.4.2.17). Catalysed by ATP phosphoribosyltransferase: hisG (RB151_012490).
Step 2: 1-(5-Phospho-D-ribosyl)-ATP <=> Phosphoribosyl-AMP. 1-(5-Phospho-D-ribosyl)-ATP + H2O <=> Phosphoribosyl-AMP + Diphosphate (R04035, EC 3.6.1.31). Catalysed by phosphoribosyl-AMP cyclohydrolase / phosphoribosyl-ATP pyrophosphohydrolase: hisE (RB151_012420).
Step 3: Phosphoribosyl-AMP <=> 5-(5-Phospho-D-ribosylaminoformimino)-1-(5-phosphoribosyl)-imidazole-4-carboxamide. Phosphoribosyl-AMP + H2O <=> 5-(5-Phospho-D-ribosylaminoformimino)-1-(5-phosphoribosyl)-imidazole-4-carboxamide (R04037, EC 3.5.4.19). Catalysed by phosphoribosyl-AMP cyclohydrolase / phosphoribosyl-ATP pyrophosphohydrolase: hisE.
Step 4: 5-(5-Phospho-D-ribosylaminoformimino)-1-(5-phosphoribosyl)-imidazole-4-carboxamide <=> N-(5'-Phospho-D-1'-ribulosylformimino)-5-amino-1-(5''-phospho-D-ribosyl)-4-imidazolecarboxamide (R04640, EC 5.3.1.16). Catalysed by phosphoribosylformimino-5-aminoimidazole carboxamide ribotide isomerase: hisA (RB151_012440).
Step 5: N-(5'-Phospho-D-1'-ribulosylformimino)-5-amino-1-(5''-phospho-D-ribosyl)-4-imidazolecarboxamide <=> D-erythro-1-(Imidazol-4-yl)glycerol 3-phosphate. N-(5'-Phospho-D-1'-ribulosylformimino)-5-amino-1-(5''-phospho-D-ribosyl)-4-imidazolecarboxamide + L-Glutamine <=> D-erythro-1-(Imidazol-4-yl)glycerol 3-phosphate + 1-(5'-Phosphoribosyl)-5-amino-4-imidazolecarboxamide + L-Glutamate (R04558, EC 4.3.2.10). Catalysed by imidazole glycerol-phosphate synthase subunit HisF: hisF (RB151_012430); imidazole glycerol-phosphate synthase subunit HisH: hisH (RB151_012450).
Step 6: D-erythro-1-(Imidazol-4-yl)glycerol 3-phosphate <=> 3-(Imidazol-4-yl)-2-oxopropyl phosphate. D-erythro-1-(Imidazol-4-yl)glycerol 3-phosphate <=> 3-(Imidazol-4-yl)-2-oxopropyl phosphate + H2O (R03457, EC 4.2.1.19). Catalysed by imidazoleglycerol-phosphate dehydratase / histidinol-phosphatase: hisB (RB151_012460).
Step 7: 3-(Imidazol-4-yl)-2-oxopropyl phosphate <=> L-Histidinol phosphate. L-Histidinol phosphate + 2-Oxoglutarate <=> 3-(Imidazol-4-yl)-2-oxopropyl phosphate + L-Glutamate (R03243, EC 2.6.1.9). Catalysed by histidinol-phosphate aminotransferase: hisC (RB151_012470), hisC2 (RB151_024970).
Step 8: L-Histidinol phosphate <=> L-Histidinol. L-Histidinol phosphate + H2O <=> L-Histidinol + Orthophosphate (R03013, EC 3.1.3.15). Catalysed by imidazoleglycerol-phosphate dehydratase / histidinol-phosphatase: hisB; histidinol-phosphatase: hisN (RB151_005330).
Step 9: L-Histidinol <=> L-Histidinal. L-Histidinol + NAD+ <=> L-Histidinal + NADH + H+ (R03012, EC 1.1.1.23). Catalysed by histidinol dehydrogenase: hisD (RB151_012480).
Step 10: L-Histidinal <=> L-Histidine. L-Histidinal + H2O + NAD+ <=> L-Histidine + NADH + H+ (R01163, EC 1.1.1.23). Catalysed by histidinol dehydrogenase: hisD.

## Reaction sequence 10
Step 1: UDP-N-acetyl-alpha-D-glucosamine <=> UDP-3-O-(3-hydroxytetradecanoyl)-N-acetylglucosamine. (3R)-3-Hydroxytetradecanoyl-[acyl-carrier protein] + UDP-N-acetyl-alpha-D-glucosamine <=> Acyl-carrier protein + UDP-3-O-(3-hydroxytetradecanoyl)-N-acetylglucosamine (R04567, EC 2.3.1.129). Catalysed by UDP-N-acetylglucosamine acyltransferase: lpxA (RB151_035360).
Step 2: UDP-3-O-(3-hydroxytetradecanoyl)-N-acetylglucosamine <=> UDP-3-O-(3-hydroxytetradecanoyl)-D-glucosamine. UDP-3-O-(3-hydroxytetradecanoyl)-N-acetylglucosamine + H2O <=> UDP-3-O-(3-hydroxytetradecanoyl)-D-glucosamine + Acetate (R04587, EC 3.5.1.108). Catalysed by UDP-3-O-[3-hydroxymyristoyl] N-acetylglucosamine deacetylase: lpxC (RB151_030390).
Step 3: UDP-3-O-(3-hydroxytetradecanoyl)-D-glucosamine <=> UDP-2,3-bis(3-hydroxytetradecanoyl)glucosamine. UDP-3-O-(3-hydroxytetradecanoyl)-D-glucosamine + (3R)-3-Hydroxytetradecanoyl-[acyl-carrier protein] <=> UDP-2,3-bis(3-hydroxytetradecanoyl)glucosamine + Acyl-carrier protein (R04550, EC 2.3.1.191). Catalysed by UDP-3-O-[3-hydroxymyristoyl] glucosamine N-acyltransferase: lpxD (RB151_035380).
Step 4: UDP-2,3-bis(3-hydroxytetradecanoyl)glucosamine <=> Lipid X. UDP-2,3-bis(3-hydroxytetradecanoyl)glucosamine + H2O <=> UMP + Lipid X (R04549, EC 3.6.1.54). Catalysed by UDP-2,3-diacylglucosamine hydrolase: lpxH (RB151_033460).
Step 5: UDP-2,3-bis(3-hydroxytetradecanoyl)glucosamine + Lipid X <=> Lipid A disaccharide. UDP-2,3-bis(3-hydroxytetradecanoyl)glucosamine + Lipid X <=> UDP + Lipid A disaccharide (R04606, EC 2.4.1.182). Catalysed by lipid-A-disaccharide synthase: lpxB (RB151_035350).
Step 6: Lipid A disaccharide <=> 2,3,2'3'-Tetrakis(3-hydroxytetradecanoyl)-D-glucosaminyl-1,6-beta-D-glucosamine 1,4'-bisphosphate. ATP + Lipid A disaccharide <=> ADP + 2,3,2'3'-Tetrakis(3-hydroxytetradecanoyl)-D-glucosaminyl-1,6-beta-D-glucosamine 1,4'-bisphosphate (R04657, EC 2.7.1.130). Catalysed by tetraacyldisaccharide 4'-kinase: lpxK (RB151_013210).
Step 7: 2,3,2'3'-Tetrakis(3-hydroxytetradecanoyl)-D-glucosaminyl-1,6-beta-D-glucosamine 1,4'-bisphosphate <=> 3-Deoxy-D-manno-octulosonyl-lipid IV(A). 2,3,2'3'-Tetrakis(3-hydroxytetradecanoyl)-D-glucosaminyl-1,6-beta-D-glucosamine 1,4'-bisphosphate + CMP-3-deoxy-D-manno-octulosonate <=> 3-Deoxy-D-manno-octulosonyl-lipid IV(A) + CMP (R04658, EC 2.4.99.12). Catalysed by 3-deoxy-D-manno-octulosonic-acid transferase: waaA (RB151_044270).
Step 8: 3-Deoxy-D-manno-octulosonyl-lipid IV(A) <=> KDO2-lipid IVA. 3-Deoxy-D-manno-octulosonyl-lipid IV(A) + CMP-3-deoxy-D-manno-octulosonate <=> KDO2-lipid IVA + CMP (R05074, EC 2.4.99.13). Catalysed by 3-deoxy-D-manno-octulosonic-acid transferase: waaA.
Step 9: KDO2-lipid IVA <=> Lauroyl-KDO2-lipid IV(A). Dodecanoyl-[acyl-carrier protein] + KDO2-lipid IVA <=> Lauroyl-KDO2-lipid IV(A) + Acyl-carrier protein (R05146, EC 2.3.1.241). Catalysed by Kdo2-lipid IVA lauroyltransferase/acyltransferase: htrB_1 (RB151_014230).
Step 10: Lauroyl-KDO2-lipid IV(A) <=> KDO2-lipid A. Tetradecanoyl-[acp] + Lauroyl-KDO2-lipid IV(A) <=> KDO2-lipid A + Acyl-carrier protein (R05075, EC 2.3.1.243). Catalysed by lauroyl-Kdo2-lipid IVA myristoyltransferase: msbB (RB151_020960).

## Reaction sequence 11
Step 1: L-Aspartate <=> 4-Phospho-L-aspartate. ATP + L-Aspartate <=> ADP + 4-Phospho-L-aspartate (R00480, EC 2.7.2.4). Catalysed by aspartate kinase: lysC (RB151_004420); bifunctional aspartokinase / homoserine dehydrogenase 1: thrA (RB151_006570); bifunctional aspartokinase / homoserine dehydrogenase 2: metL (RB151_043190).
Step 2: 4-Phospho-L-aspartate <=> L-Aspartate 4-semialdehyde. L-Aspartate 4-semialdehyde + Orthophosphate + NADP+ <=> 4-Phospho-L-aspartate + NADPH + H+ (R02291, EC 1.2.1.11). Catalysed by aspartate-semialdehyde dehydrogenase: asd (RB151_000060).
Step 3: L-Aspartate 4-semialdehyde <=> (2S,4S)-4-Hydroxy-2,3,4,5-tetrahydrodipicolinate. L-Aspartate 4-semialdehyde + Pyruvate <=> (2S,4S)-4-Hydroxy-2,3,4,5-tetrahydrodipicolinate + H2O (R10147, EC 4.3.3.7). Catalysed by 4-hydroxy-tetrahydrodipicolinate synthase: dapA_1 (RB151_020640), dapA_2 (RB151_024560).
Step 4: (2S,4S)-4-Hydroxy-2,3,4,5-tetrahydrodipicolinate <=> 2,3,4,5-Tetrahydrodipicolinate. 2,3,4,5-Tetrahydrodipicolinate + NAD+ + H2O <=> (2S,4S)-4-Hydroxy-2,3,4,5-tetrahydrodipicolinate + NADH + H+ (R04198, EC 1.17.1.8). Catalysed by 4-hydroxy-tetrahydrodipicolinate reductase: dapB (RB151_006860). Alternatively: 2,3,4,5-Tetrahydrodipicolinate + NADP+ + H2O <=> (2S,4S)-4-Hydroxy-2,3,4,5-tetrahydrodipicolinate + NADPH + H+ (R04199, EC 1.17.1.8). Catalysed by 4-hydroxy-tetrahydrodipicolinate reductase: dapB.
Step 5: 2,3,4,5-Tetrahydrodipicolinate <=> N-Succinyl-2-L-amino-6-oxoheptanedioate. Succinyl-CoA + 2,3,4,5-Tetrahydrodipicolinate + H2O <=> CoA + N-Succinyl-2-L-amino-6-oxoheptanedioate (R04365, EC 2.3.1.117). Catalysed by 2,3,4,5-tetrahydropyridine-2,6-dicarboxylate N-succinyltransferase: dapD (RB151_035510).
Step 6: N-Succinyl-2-L-amino-6-oxoheptanedioate <=> N-Succinyl-LL-2,6-diaminoheptanedioate. N-Succinyl-LL-2,6-diaminoheptanedioate + 2-Oxoglutarate <=> N-Succinyl-2-L-amino-6-oxoheptanedioate + L-Glutamate (R04475, EC 2.6.1.17). Catalysed by acetylornithine/N-succinyldiaminopimelate aminotransferase: argD (RB151_003600).
Step 7: N-Succinyl-LL-2,6-diaminoheptanedioate <=> LL-2,6-Diaminoheptanedioate. N-Succinyl-LL-2,6-diaminoheptanedioate + H2O <=> Succinate + LL-2,6-Diaminoheptanedioate (R02734, EC 3.5.1.18). Catalysed by succinyl-diaminopimelate desuccinylase: dapE_1 (RB151_024430), dapE_2 (RB151_036360).
Step 8: LL-2,6-Diaminoheptanedioate <=> meso-2,6-Diaminoheptanedioate (R02735, EC 5.1.1.7). Catalysed by diaminopimelate epimerase: dapF (RB151_041940).
Step 9: meso-2,6-Diaminoheptanedioate <=> L-Lysine. meso-2,6-Diaminoheptanedioate <=> L-Lysine + CO2 (R00451, EC 4.1.1.20). Catalysed by diaminopimelate decarboxylase: lysA (RB151_009700).

## Reaction sequence 12 (genes listed for only part of it)
Step 1: L-Aspartate <=> 4-Phospho-L-aspartate. Reaction R00480 (lysC, thrA, metL), as in step 1 of reaction sequence 11.
Step 2: 4-Phospho-L-aspartate <=> L-Aspartate 4-semialdehyde. Reaction R02291 (asd), as in step 2 of reaction sequence 11.
Step 3: L-Aspartate 4-semialdehyde <=> L-Homoserine. L-Homoserine + NAD+ <=> L-Aspartate 4-semialdehyde + NADH + H+ (R01773, EC 1.1.1.3). Catalysed by bifunctional aspartokinase / homoserine dehydrogenase 1: thrA; bifunctional aspartokinase / homoserine dehydrogenase 2: metL. Alternatively: L-Homoserine + NADP+ <=> L-Aspartate 4-semialdehyde + NADPH + H+ (R01775, EC 1.1.1.3). Catalysed by bifunctional aspartokinase / homoserine dehydrogenase 1: thrA; bifunctional aspartokinase / homoserine dehydrogenase 2: metL.
Step 4: L-Homoserine <=> O-Succinyl-L-homoserine. Succinyl-CoA + L-Homoserine <=> CoA + O-Succinyl-L-homoserine (R01777, EC 2.3.1.46). Catalysed by homoserine O-succinyltransferase/O-acetyltransferase: metA (RB151_004290).
Step 5: O-Succinyl-L-homoserine <=> L-Cystathionine. O-Succinyl-L-homoserine + L-Cysteine <=> L-Cystathionine + Succinate (R03260, EC 2.5.1.48). Catalysed by cystathionine gamma-synthase: metB (RB151_043200).
Step 6: From the product of step 3: L-Homoserine <=> O-Phospho-L-homoserine. ATP + L-Homoserine <=> ADP + O-Phospho-L-homoserine (R01771, EC 2.7.1.39). Catalysed by homoserine kinase: thrB (RB151_006580).
Step 7: O-Phospho-L-homoserine <=> L-Cystathionine. Reaction R13363. No gene is listed for this step.
Step 8: L-Cystathionine <=> L-Homocysteine. L-Cystathionine + H2O <=> L-Homocysteine + Ammonia + Pyruvate (R01286, EC 4.4.1.13). Catalysed by cysteine-S-conjugate beta-lyase: metC_1 (RB151_006910), metC_2 (RB151_031440).
Step 9: L-Homocysteine <=> L-Methionine. 5-Methyltetrahydrofolate + L-Homocysteine <=> Tetrahydrofolate + L-Methionine (R00946, EC 2.1.1.13). Catalysed by 5-methyltetrahydrofolate--homocysteine methyltransferase: metH (RB151_004390). Alternatively: 5-Methyltetrahydropteroyltri-L-glutamate + L-Homocysteine <=> Tetrahydropteroyltri-L-glutamate + L-Methionine (R04405, EC 2.1.1.14). Catalysed by 5-methyltetrahydropteroyltriglutamate--homocysteine methyltransferase: metE (RB151_005630), xecA1 (RB151_021750).

## Reaction sequence 13
Step 1: GTP <=> 2,5-Diamino-6-(5-phospho-D-ribosylamino)pyrimidin-4(3H)-one. GTP + 4 H2O <=> Formate + 2,5-Diamino-6-(5-phospho-D-ribosylamino)pyrimidin-4(3H)-one + 2 Orthophosphate (R00425, EC 3.5.4.25). Catalysed by GTP cyclohydrolase II: ribA (RB151_023220).
Step 2: 2,5-Diamino-6-(5-phospho-D-ribosylamino)pyrimidin-4(3H)-one <=> 5-Amino-6-(5'-phosphoribosylamino)uracil. 2,5-Diamino-6-(5-phospho-D-ribosylamino)pyrimidin-4(3H)-one + H2O <=> 5-Amino-6-(5'-phosphoribosylamino)uracil + Ammonia (R03459, EC 3.5.4.26). Catalysed by diaminohydroxyphosphoribosylaminopyrimidine deaminase / 5-amino-6-(5-phosphoribosylamino)uracil reductase: ribD (RB151_007180).
Step 3: 5-Amino-6-(5'-phosphoribosylamino)uracil <=> 5-Amino-6-(5'-phospho-D-ribitylamino)uracil. 5-Amino-6-(5'-phospho-D-ribitylamino)uracil + NADP+ <=> 5-Amino-6-(5'-phosphoribosylamino)uracil + NADPH + H+ (R03458, EC 1.1.1.193). Catalysed by diaminohydroxyphosphoribosylaminopyrimidine deaminase / 5-amino-6-(5-phosphoribosylamino)uracil reductase: ribD.
Step 4: 5-Amino-6-(5'-phospho-D-ribitylamino)uracil <=> 5-Amino-6-(1-D-ribitylamino)uracil. 5-Amino-6-(5'-phospho-D-ribitylamino)uracil + H2O <=> 5-Amino-6-(1-D-ribitylamino)uracil + Orthophosphate (R07280, EC 3.1.3.104). Catalysed by FMN hydrolase / 5-amino-6-(5-phospho-D-ribitylamino)uracil phosphatase: yigB (RB151_041910).
Step 5: New starting compound: D-Ribulose 5-phosphate <=> L-3,4-Dihydroxybutan-2-one 4-phosphate. D-Ribulose 5-phosphate <=> L-3,4-Dihydroxybutan-2-one 4-phosphate + Formate (R07281, EC 4.1.99.12). Catalysed by 3,4-dihydroxy 2-butanone 4-phosphate synthase: ribB (RB151_036150).
Step 6: 5-Amino-6-(1-D-ribitylamino)uracil + L-3,4-Dihydroxybutan-2-one 4-phosphate <=> 6,7-Dimethyl-8-(D-ribityl)lumazine. 5-Amino-6-(1-D-ribitylamino)uracil + L-3,4-Dihydroxybutan-2-one 4-phosphate <=> 6,7-Dimethyl-8-(D-ribityl)lumazine + 2 H2O + Orthophosphate (R04457, EC 2.5.1.78). Catalysed by 6,7-dimethyl-8-ribityllumazine synthase: ribE (RB151_007190).
Step 7: 6,7-Dimethyl-8-(D-ribityl)lumazine <=> Riboflavin. 2 6,7-Dimethyl-8-(D-ribityl)lumazine <=> Riboflavin + 5-Amino-6-(1-D-ribitylamino)uracil (R00066, EC 2.5.1.9). Catalysed by riboflavin synthase: ribC (RB151_019540).
Step 8: Riboflavin <=> FMN. ATP + Riboflavin <=> ADP + FMN (R00549, EC 2.7.1.26). Catalysed by riboflavin kinase / FMN adenylyltransferase: ribF (RB151_006810).
Step 9: FMN <=> FAD. ATP + FMN <=> Diphosphate + FAD (R00161, EC 2.7.7.2). Catalysed by riboflavin kinase / FMN adenylyltransferase: ribF.

## Reaction sequence 14
Step 1: Chorismate <=> Isochorismate (R01717, EC 5.4.4.2). Catalysed by menaquinone-specific isochorismate synthase: menF (RB151_026570).
Step 2: Isochorismate <=> 2-Succinyl-5-enolpyruvyl-6-hydroxy-3-cyclohexene-1-carboxylate. Isochorismate + 2-Oxoglutarate <=> 2-Succinyl-5-enolpyruvyl-6-hydroxy-3-cyclohexene-1-carboxylate + CO2 (R08165, EC 2.2.1.9). Catalysed by 2-succinyl-5-enolpyruvyl-6-hydroxy-3-cyclohexene-1-carboxylate synthase: menD (RB151_026560).
Step 3: 2-Succinyl-5-enolpyruvyl-6-hydroxy-3-cyclohexene-1-carboxylate <=> (1R,6R)-6-Hydroxy-2-succinylcyclohexa-2,4-diene-1-carboxylate. 2-Succinyl-5-enolpyruvyl-6-hydroxy-3-cyclohexene-1-carboxylate <=> (1R,6R)-6-Hydroxy-2-succinylcyclohexa-2,4-diene-1-carboxylate + Pyruvate (R08166, EC 4.2.99.20). Catalysed by 2-succinyl-6-hydroxy-2,4-cyclohexadiene-1-carboxylate synthase: menH (RB151_026550).
Step 4: (1R,6R)-6-Hydroxy-2-succinylcyclohexa-2,4-diene-1-carboxylate <=> 2-Succinylbenzoate. 2-Succinylbenzoate + H2O <=> (1R,6R)-6-Hydroxy-2-succinylcyclohexa-2,4-diene-1-carboxylate (R04031, EC 4.2.1.113). Catalysed by o-succinylbenzoate synthase: menC (RB151_026530).
Step 5: 2-Succinylbenzoate <=> 2-Succinylbenzoyl-CoA. ATP + 2-Succinylbenzoate + CoA <=> AMP + Diphosphate + 2-Succinylbenzoyl-CoA (R04030, EC 6.2.1.26). Catalysed by o-succinylbenzoate---CoA ligase: menE_1 (RB151_026510), menE_2 (RB151_026520).
Step 6: 2-Succinylbenzoyl-CoA <=> 1,4-Dihydroxy-2-naphthoyl-CoA. 2-Succinylbenzoyl-CoA <=> 1,4-Dihydroxy-2-naphthoyl-CoA + H2O (R07263, EC 4.1.3.36). Catalysed by naphthoate synthase: menB (RB151_026540).
Step 7: 1,4-Dihydroxy-2-naphthoyl-CoA <=> 1,4-Dihydroxy-2-naphthoate. 1,4-Dihydroxy-2-naphthoyl-CoA + H2O <=> 1,4-Dihydroxy-2-naphthoate + CoA (R07262, EC 3.1.2.28). Catalysed by 1,4-dihydroxy-2-naphthoyl-CoA hydrolase: ydiI (RB151_019400).
Step 8: 1,4-Dihydroxy-2-naphthoate + all-trans-Polyprenyl diphosphate <=> Demethylmenaquinol. all-trans-Polyprenyl diphosphate + 1,4-Dihydroxy-2-naphthoate <=> Demethylmenaquinol + Diphosphate + CO2 (R10757, EC 2.5.1.74). Catalysed by 1,4-dihydroxy-2-naphthoate polyprenyltransferase: menA (RB151_043300).
Step 9: Demethylmenaquinol <=> Menaquinol. Demethylmenaquinol + S-Adenosyl-L-methionine <=> Menaquinol + S-Adenosyl-L-homocysteine (R09736, EC 2.1.1.163). Catalysed by demethylmenaquinone methyltransferase / 2-methoxy-6-polyprenyl-1,4-benzoquinol methylase: ubiE (RB151_005770).

## Reaction sequence 15
Step 1: Chorismate <=> 4-Hydroxybenzoate. 4-Hydroxybenzoate + Pyruvate <=> Chorismate (R01302, EC 4.1.3.40). Catalysed by chorismate lyase: ubiC (RB151_004440).
Step 2: 4-Hydroxybenzoate + all-trans-Polyprenyl diphosphate <=> 4-Hydroxy-3-polyprenylbenzoate. all-trans-Polyprenyl diphosphate + 4-Hydroxybenzoate <=> 4-Hydroxy-3-polyprenylbenzoate + Diphosphate (R05000, EC 2.5.1.39). Catalysed by 4-hydroxybenzoate polyprenyltransferase: ubiA (RB151_004450).
Step 3: 4-Hydroxy-3-polyprenylbenzoate <=> 2-Polyprenylphenol. 2-Polyprenylphenol + CO2 <=> 4-Hydroxy-3-polyprenylbenzoate (R04985, EC 4.1.1.98). Catalysed by 4-hydroxy-3-polyprenylbenzoate decarboxylase: ubiD (RB151_005850); flavin prenyltransferase: ubiX (RB151_026890).
Step 4: 2-Polyprenylphenol <=> 2-Polyprenyl-6-hydroxyphenol. 2-Polyprenylphenol + NADPH + H+ + Oxygen <=> 2-Polyprenyl-6-hydroxyphenol + NADP+ + H2O (R08768, EC 1.14.13.240). Catalysed by 2-polyprenylphenol 6-hydroxylase: ubiI (RB151_030080).
Step 5: 2-Polyprenyl-6-hydroxyphenol <=> 2-Polyprenyl-6-methoxyphenol. 2-Polyprenyl-6-hydroxyphenol + S-Adenosyl-L-methionine <=> 2-Polyprenyl-6-methoxyphenol + S-Adenosyl-L-homocysteine (R08769, EC 2.1.1.222). Catalysed by 2-polyprenyl-6-hydroxyphenyl methylase / 3-demethylubiquinone-9 3-methyltransferase: ubiG (RB151_026420).
Step 6: 2-Polyprenyl-6-methoxyphenol <=> 2-Methoxy-6-all-trans-polyprenyl-1,4-benzoquinol. 2-Polyprenyl-6-methoxyphenol + Oxygen <=> 2-Methoxy-6-all-trans-polyprenyl-1,4-benzoquinol + H2O (R12658, EC 1.14.13.-). Catalysed by 2-octaprenyl-6-methoxyphenol hydroxylase: ubiH (RB151_030090).
Step 7: 2-Methoxy-6-all-trans-polyprenyl-1,4-benzoquinol <=> 5-Methoxy-2-methyl-3-(all-trans-polyprenyl)benzene-1,4-diol. S-Adenosyl-L-methionine + 2-Methoxy-6-all-trans-polyprenyl-1,4-benzoquinol <=> S-Adenosyl-L-homocysteine + 5-Methoxy-2-methyl-3-(all-trans-polyprenyl)benzene-1,4-diol (R09737, EC 2.1.1.201). Catalysed by demethylmenaquinone methyltransferase / 2-methoxy-6-polyprenyl-1,4-benzoquinol methylase: ubiE.
Step 8: 5-Methoxy-2-methyl-3-(all-trans-polyprenyl)benzene-1,4-diol <=> 3-Demethylubiquinol. 5-Methoxy-2-methyl-3-(all-trans-polyprenyl)benzene-1,4-diol + Reduced acceptor + Oxygen <=> 3-Demethylubiquinol + Acceptor + H2O (R12067, EC 1.14.99.60). Catalysed by 3-demethoxyubiquinol 3-hydroxylase: ubiF (RB151_010830).
Step 9: 3-Demethylubiquinol <=> Ubiquinol. S-Adenosyl-L-methionine + 3-Demethylubiquinol <=> S-Adenosyl-L-homocysteine + Ubiquinol (R12657, EC 2.1.1.64). Catalysed by 2-polyprenyl-6-hydroxyphenyl methylase / 3-demethylubiquinone-9 3-methyltransferase: ubiG.

## Reaction sequence 16
Step 1: D-Glyceraldehyde 3-phosphate + Pyruvate <=> 1-Deoxy-D-xylulose 5-phosphate. Pyruvate + D-Glyceraldehyde 3-phosphate <=> 1-Deoxy-D-xylulose 5-phosphate + CO2 (R05636, EC 2.2.1.7). Catalysed by 1-deoxy-D-xylulose-5-phosphate synthase: dxs (RB151_007370).
Step 2: 1-Deoxy-D-xylulose 5-phosphate <=> 2-C-Methyl-D-erythritol 4-phosphate. 2-C-Methyl-D-erythritol 4-phosphate + NADP+ <=> 1-Deoxy-D-xylulose 5-phosphate + NADPH + H+ (R05688, EC 1.1.1.267). Catalysed by 1-deoxy-D-xylulose-5-phosphate reductoisomerase: dxr (RB151_035440).
Step 3: 2-C-Methyl-D-erythritol 4-phosphate <=> 4-(Cytidine 5'-diphospho)-2-C-methyl-D-erythritol. 2-C-Methyl-D-erythritol 4-phosphate + CTP <=> 4-(Cytidine 5'-diphospho)-2-C-methyl-D-erythritol + Diphosphate (R05633, EC 2.7.7.60). Catalysed by 2-C-methyl-D-erythritol 4-phosphate cytidylyltransferase: ispD (RB151_034910).

This pathway is Metabolic pathways - Providencia rettgeri.
KEGG pathway prg01100
